Lactobacillus agilis strain UMNLA5 (Tjmoutinho/Lactobacillus): Chloroalkane and chloroalkene degradation
Organism: Ligilactobacillus agilis
3 reactions and 4 genes.
The model file names no subsystems; reactions are grouped by the subsystem or pathway that their identifiers have in BiGG, VMH, KEGG or MetaCyc, so a group may be only a fragment of its pathway.

reaction | equation | compartment | EC | gene rule | PMID
trans-3-Chloro-2-propene-1-ol:NAD+ oxidoreductase | NAD + trans-3-Chloro-2-propene-1-ol <=> NADH + H+ + 3-Chloroallyl aldehyde | cytosol | 1.1.1.1 | 1601_._10_._peg_._1002 or 1601_._10_._peg_._27 or 1601_._10_._peg_._290 | -
cis-3-Chloro-2-propene-1-ol:NAD+ oxidoreductase | NAD + cis-3-Chloro-2-propene-1-ol <=> NADH + H+ + cis-3-Chloroallyl aldehyde | cytosol | 1.1.1.1 | 1601_._10_._peg_._1002 or 1601_._10_._peg_._27 or 1601_._10_._peg_._290 | -
dichloromethane chloride-lyase (adding H2O; chloride-hydrolysing; formaldehyde-forming) | H2O + Dichloromethane <=> Formaldehyde + 2 H+ + 2 Cl- | cytosol | 4.5.1.3 | 1601_._10_._peg_._183 | -